# Cardiolipin Biosynthesis CL(i-15:0/a-17:0/i-17:0/i-19:0) (PW435827)

Organism: Mus musculus
Category: Metabolic
Propagated by homology from PW374902

## Description
Cardiolipin (CL) is an important component of the inner mitochondrial membrane where it constitutes about 20% of the total lipid composition. It is essential for the optimal function of numerous enzymes that are involved in mitochondrial energy metabolism (Wikipedia). Cardiolipin biosynthesis occurs mainly in the mitochondria, but there also exists an alternative synthesis route for CDP-diacylglycerol that takes place in the endoplasmic reticulum. This second route may supplement this pathway. All membrane-localized enzymes are coloured dark green in the image. First, dihydroxyacetone phosphate (or glycerone phosphate) from glycolysis is used by the cytosolic enzyme glycerol-3-phosphate dehydrogenase [NAD(+)] to synthesize sn-glycerol 3-phosphate. Second, the mitochondrial outer membrane enzyme glycerol-3-phosphate acyltransferase esterifies an acyl-group to the sn-1 position of sn-glycerol 3-phosphate to form 1-acyl-sn-glycerol 3-phosphate (lysophosphatidic acid or LPA). Third, the enzyme 1-acyl-sn-glycerol-3-phosphate acyltransferase converts LPA into phosphatidic acid (PA or 1,2-diacyl-sn-glycerol 3-phosphate) by esterifying an acyl-group to the sn-2 position of the glycerol backbone. PA is then transferred to the inner mitochondrial membrane to continue cardiolipin synthesis. Fourth, magnesium-dependent phosphatidate cytidylyltransferase catalyzes the conversion of PA into CDP-diacylglycerol. Fifth, CDP-diacylglycerol--glycerol-3-phosphate 3-phosphatidyltransferase synthesizes phosphatidylglycerophosphate (PGP). Sixth, phosphatidylglycerophosphatase and protein-tyrosine phosphatase dephosphorylates PGP to form phosphatidylglycerol (PG). Last, cardiolipin synthase catalyzes the synthesis of cardiolipin by transferring a phosphatidyl group from a second CDP-diacylglycerol to PG. It requires a divalent metal cation cofactor.

## Reactions among these elements
1. Dihydroxyacetone phosphate + NADH => Glycerol 3-phosphate + NAD; catalyst: Glycerol-3-phosphate dehydrogenase [NAD(+)], cytoplasmic (Gpd1)
2. Isopentadecanoyl-CoA + Glycerol 3-phosphate => Coenzyme A + LysoPA(i-15:0/0:0); catalyst: Glycerol-3-phosphate acyltransferase

## Proteins
Glycerol-3-phosphate dehydrogenase [NAD(+)], cytoplasmic (Gpd1, P13707); Glycerol-3-phosphate dehydrogenase [NAD(+)], cytoplasmic (Gpd1, Q5DTS5); 1-Acyl-sn-glycerol-3-phosphate acyltransferase epsilon (Agpat5, Q9D1E8); 1-acyl-sn-glycerol-3-phosphate acyltransferase epsilon (Agpat5, Q8CGN6); Phosphatidate cytidylyltransferase 2 (Cds2, Q99L43); Phosphatidate cytidylyltransferase 2 (Cds2, Q6NSU1); CDP-diacylglycerol--glycerol-3-phosphate 3-phosphatidyltransferase, mitochondrial (Pgs1, Q8BHF7); CDP-diacylglycerol--glycerol-3-phosphate 3-phosphatidyltransferase, mitochondrial (Pgs1, Q8R4R7); Phosphatidylglycerophosphatase and protein-tyrosine phosphatase 1 (Ptpmt1, Q66GT5); Phosphatidylglycerophosphatase and protein-tyrosine phosphatase 1 (Ptpmt1, Q9D622); Glycerol-3-phosphate acyltransferase; Cardiolipin synthase

## Genes in the diagram
Gpam, Crls1

## Metabolites
Anteisoheptadecanoyl-CoA; CDP-DG(i-15:0/a-17:0); CDP-DG(i-17:0/i-19:0); Coenzyme A; Cytidine monophosphate; Cytidine triphosphate; Dihydroxyacetone phosphate; Glycerol 3-phosphate; Hydrogen Ion; Isopentadecanoyl-CoA; LysoPA(i-15:0/0:0); NAD; NADH; PG(16:0/16:0); Phosphate; Pyrophosphate; Water